Reactions with no subsystem in an organism or community that the file does not name (part 2 of 2)
Subsystem of Unconfirmed_Organism:___SEED_model (rprops/Ramlibacter--CW), a genome-scale metabolic model of an organism or community that the file does not name. It holds 217 reactions and 194 genes.

115. aminopeptidase, EC 3.4.13.18
   H2O + Ala-Leu → L-Alanine + L-Leucine  (cytosol_0)
   Genes: Ga0182879_107411

116. Secondary_alcohol:NAD+ oxidoreductase, EC 1.1.1.1
   NAD + Secondary alcohol ⇌ NADH + H+ + Ketone  (cytosol_0)
   Genes: Ga0182879_101648 or Ga0182879_109839 or Ga0182879_101365

117. FACOAL170(anteiso), EC 6.2.1.3
   ATP + CoA + fa12 → PPi + AMP + fa12coa  (cytosol_0)
   Genes: Ga0182879_109853 or Ga0182879_10641 or Ga0182879_10856 or Ga0182879_10585 or Ga0182879_100412 or Ga0182879_100110 or Ga0182879_10373 or Ga0182879_105886 or Ga0182879_10483

118. Protein biosynthesis
   → Protein biosynthesis  (cytosol_0)
   Genes: unknown gene and Ga0182879_105114 and unknown gene and Ga0182879_103063 and unknown gene and Ga0182879_10822 and Ga0182879_105838 and Ga0182879_103075 and unknown gene and Ga0182879_10299 and unknown genes and Ga0182879_109236 and Ga0182879_100812 and Ga0182879_100811 and Ga0182879_10825 and unknown gene and Ga0182879_103138 and Ga0182879_102226 and unknown genes and Ga0182879_105842 and Ga0182879_10121 and Ga0182879_102912 and Ga0182879_106527 and unknown gene and Ga0182879_103064 and unknown genes and Ga0182879_103067 and Ga0182879_10827 and unknown gene and Ga0182879_105182 and unknown gene and Ga0182879_106726 and Ga0182879_102225 and Ga0182879_103070 and Ga0182879_108252 and Ga0182879_108251 and Ga0182879_103145 and unknown gene and Ga0182879_108253 and Ga0182879_103073 and Ga0182879_103061 and Ga0182879_108210 and unknown gene and Ga0182879_103139 and Ga0182879_103062 and unknown gene and Ga0182879_108212 and unknown gene and Ga0182879_103065 and unknown genes and Ga0182879_107629 and unknown gene and Ga0182879_106711 and Ga0182879_108211 and Ga0182879_103078 and Ga0182879_104951 and unknown genes and Ga0182879_10823 and Ga0182879_103069 and Ga0182879_10829 and Ga0182879_103066 and unknown gene and Ga0182879_106528 and Ga0182879_10424 and Ga0182879_10824 and Ga0182879_10828 and Ga0182879_103068 and Ga0182879_103076 and unknown gene and Ga0182879_103074 and Ga0182879_10826

119. 14-methyl-3-oxo-pentadecanoyl-ACP:NADP+ oxidoreductase, EC 1.1.1.0
   NADPH + H+ + 14-methyl-3-oxo-pentadecanoyl-ACP ⇌ NADP + 14-methyl-3-hydroxy-pentadecanoyl-ACP  (cytosol_0)
   Genes: Ga0182879_105845 or Ga0182879_10642 or Ga0182879_10484 or Ga0182879_109832 or Ga0182879_106128 or Ga0182879_10748

120. 6-methyl-3-oxo-octanoyl-ACP:NADP+ oxidoreductase, EC 1.1.1.0
   NADPH + H+ + 6-methyl-3-oxo-octanoyl-ACP ⇌ NADP + 6-methyl-3-hydroxy-octanoyl-ACP  (cytosol_0)
   Genes: Ga0182879_106128 or Ga0182879_10748 or Ga0182879_109832 or Ga0182879_10642 or Ga0182879_10484 or Ga0182879_105845

121. aldehyde dehydrogenase (glyoxylate, NAD)
   H2O + NAD + Glyoxalate ⇌ NADH + 2 H+ + Oxalate  (cytosol_0)
   Genes: Ga0182879_101115 or Ga0182879_10892

122. ATP:anthranilate N-adenylyltransferase, EC 2.7.7.55
   ATP + Anthranilate ⇌ PPi + H+ + N-Adenylylanthranilate  (cytosol_0)
   Genes: Ga0182879_107412

123. CDP-diacylglycerol synthetase (n-C16:1), EC 2.7.7.41
   CTP + 1,2-dihexadec-9-enoyl-sn-glycerol 3-phosphate ⇌ PPi + H+ + CDP-1,2-dihexadec-9-enoylglycerol  (cytosol_0)
   Genes: Ga0182879_10126

124. Phosphatidylserine syntase (n-C16:1), EC 2.7.8.8
   L-Serine + CDP-1,2-dihexadec-9-enoylglycerol → CMP + 2 H+ + phosphatidylserine dihexadec-9-enoyl  (cytosol_0)
   Genes: Ga0182879_107418 or Ga0182879_101282

125. Phosphatidylserine decarboxylase (n-C16:1), EC 4.1.1.65
   2 H+ + phosphatidylserine dihexadec-9-enoyl ⇌ CO2 + phosphatidylethanolamine dihexadec-9enoyl  (cytosol_0)
   Genes: Ga0182879_106413

126. anteisopentadecanoyl-phosphatidate cytidylyltransferase, EC 2.7.7.41
   CTP + 1,2-dianteisopentadecanoyl-sn-glycerol 3-phosphate ⇌ PPi + H+ + CDP-1,2-dianteisopentadecanoylglycerol  (cytosol_0)
   Genes: Ga0182879_10126

127. anteisopentadecanoyl-CDPdiacylglycerol-serine O-phosphatidyltransferase, EC 2.7.8.8
   L-Serine + CDP-1,2-dianteisopentadecanoylglycerol → CMP + 2 H+ + Dianteisopentadecanoylphosphatidylserine  (cytosol_0)
   Genes: Ga0182879_107418 or Ga0182879_101282

128. anteisopentadecanoyl-phosphatidylserine decarboxylase, EC 4.1.1.65
   2 H+ + Dianteisopentadecanoylphosphatidylserine ⇌ CO2 + Dianteisopentadecanoylphosphatidylethanolamine  (cytosol_0)
   Genes: Ga0182879_106413

129. 12-methyl-3-oxo-tetra-decanoyl-ACP:NADP+ oxidoreductase, EC 1.1.1.0
   NADPH + H+ + 12-methyl-3-oxo-tetra-decanoyl-ACP ⇌ NADP + 12-methyl-3-hydroxy-tetra-decanoyl-ACP  (cytosol_0)
   Genes: Ga0182879_105845 or Ga0182879_10748 or Ga0182879_106128 or Ga0182879_109832 or Ga0182879_10642 or Ga0182879_10484

130. L valine carboxy lyase 2 methylpropanamine forming, EC 4.1.1.14
   H+ + L-Valine ⇌ CO2 + Isobutylamine  (cytosol_0)
   Genes: Ga0182879_101312

131. D-Amino acid dehydrogenase, EC 1.4.99.1
   H2O + FAD + H+ + D-Alanine ⇌ NH3 + Pyruvate + FADH2  (cytosol_0)
   Genes: Ga0182879_109256

132. 2-Acetolactate pyruvate-lyase (carboxylating), EC 2.2.1.6
   TPP + ALCTT ⇌ Pyruvate + 2-Hydroxyethyl-ThPP  (cytosol_0)
   Genes: Ga0182879_101280 and Ga0182879_101279

133. (S)-2-Aceto-2-hydroxybutanoate pyruvate-lyase (carboxylating), EC 2.2.1.6
   2-Oxobutyrate + 2-Hydroxyethyl-ThPP ⇌ TPP + 2-Aceto-2-hydroxybutanoate  (cytosol_0)
   Genes: Ga0182879_101279 and Ga0182879_101280

134. 14-methyl-3-oxo-hexa-decanoyl-ACP:NADP+ oxidoreductase, EC 1.1.1.0
   NADPH + H+ + 14-methyl-3-oxo-hexa-decanoyl-ACP ⇌ NADP + 14-methyl-3-hydroxy-hexa-decanoyl-ACP  (cytosol_0)
   Genes: Ga0182879_105845 or Ga0182879_10642 or Ga0182879_10484 or Ga0182879_109832 or Ga0182879_10748 or Ga0182879_106128

135. glycerol-3-phosphate acyltransferase (C14:0), EC 2.3.1.15
   Glycerol-3-phosphate + Myristoyl-ACP → ACP + 1-tetradecanoyl-sn-glycerol 3-phosphate  (cytosol_0)
   Genes: Ga0182879_104923 and unknown gene

136. Adenosine 3 5 bisphosphate 3 phosphohydrolase, EC 3.1.3.7
   H2O + Adenosine 3-5-bisphosphate → Phosphate + AMP  (cytosol_0)
   Genes: Ga0182879_1062124

137. fatty-acid--CoA ligase (hexadecenoate), peroxisomal
   ATP + CoA + hexadecenoate → PPi + AMP + Hexadecenoyl-CoA  (cytosol_0)
   Genes: Ga0182879_100110 or Ga0182879_105886 or Ga0182879_10483 or Ga0182879_10373 or Ga0182879_100412 or Ga0182879_10641 or Ga0182879_10856 or Ga0182879_10585 or Ga0182879_109853

138. UDPglucosamine 4-epimerase, EC 5.1.3.16
   UDP-glucosamine ⇌ UDP-galactosamine  (cytosol_0)
   Genes: Ga0182879_10249 or Ga0182879_1062123 or Ga0182879_10963

139. 11-methyl-3-oxo-dodecanoyl-ACP:NADP+ oxidoreductase, EC 1.1.1.0
   NADPH + H+ + 11-methyl-3-oxo-dodecanoyl-ACP ⇌ NADP + 11-methyl-3-hydroxy-dodecanoyl-ACP  (cytosol_0)
   Genes: Ga0182879_109832 or Ga0182879_106128 or Ga0182879_10748 or Ga0182879_10642 or Ga0182879_10484 or Ga0182879_105845

140. S-Adenosyl-L-methionine:calmodulin-L-lysine N6-methyltransferase, EC 2.1.1.60
   S-Adenosyl-L-methionine + Calmodulin L-lysine ⇌ S-Adenosyl-homocysteine + H+ + Calmodulin N6-methyl-L-lysine  (cytosol_0)
   Genes: Ga0182879_10262

141. 15-methyl-3-oxo-hexa-decanoyl-ACP:NADP+ oxidoreductase, EC 1.1.1.0
   NADPH + H+ + 15-methyl-3-oxo-hexa-decanoyl-ACP ⇌ NADP + 15-methyl-3-hydroxy-hexa-decanoyl-ACP  (cytosol_0)
   Genes: Ga0182879_109832 or Ga0182879_106128 or Ga0182879_10748 or Ga0182879_10484 or Ga0182879_10642 or Ga0182879_105845

142. anteisoheptadecanoyl-phosphatidate cytidylyltransferase, EC 2.7.7.41
   CTP + 1,2-dianteisoheptadecanoyl-sn-glycerol 3-phosphate ⇌ PPi + H+ + CDP-1,2-dianteisoheptadecanoylglycerol  (cytosol_0)
   Genes: Ga0182879_10126

143. anteisoheptadecanoyl-CDPdiacylglycerol-serine O-phosphatidyltransferase, EC 2.7.8.8
   L-Serine + CDP-1,2-dianteisoheptadecanoylglycerol → CMP + 2 H+ + Dianteisoheptadecanoylphosphatidylserine  (cytosol_0)
   Genes: Ga0182879_107418 or Ga0182879_101282

144. anteisoheptadecanoyl-phosphatidylserine decarboxylase, EC 4.1.1.65
   2 H+ + Dianteisoheptadecanoylphosphatidylserine ⇌ CO2 + Dianteisoheptadecanoylphosphatidylethanolamine  (cytosol_0)
   Genes: Ga0182879_106413

145. 2-Acetolactate methylmutase, EC 5.4.99.3
   ALCTT ⇌ 2-Oxo-3-hydroxyisovalerate  (cytosol_0)
   Genes: Ga0182879_101281

146. ATP:erythritol 4-phosphotransferase, EC 2.7.1.27
   ATP + Phycite ⇌ ADP + D-Erythritol 4-phosphate  (cytosol_0)
   Genes: Ga0182879_106311

147. glycerol-3-phosphate acyltransferase (C18:1), EC 2.3.1.15
   2 H+ + Glycerol-3-phosphate + Octadecenoyl-ACP → ACP + 1-octadec-11-enoyl-sn-glycerol 3-phosphate  (cytosol_0)
   Genes: unknown gene and Ga0182879_104923

148. isopentadecanoyl-lipoteichoic acid synthesis (n=24), linked, N-acetylglucosamine substituted, EC 2.7.8.-
   24 UDP-N-acetylglucosamine + Isopentadecanoyllipoteichoic acid (n=24), linked, unsubstituted ⇌ 24 UDP + Isopentadecanoyllipoteichoic acid (n=24), linked, N-acetyl-D-glucosamine  (cytosol_0)
   Genes: Ga0182879_1062126

149. rxn04132
   H2O + 5-Hydroxyisourate → CO2 + H+ + (R)-Allantoin  (cytosol_0)
   Genes: unknown gene

150. Se-Adenosylselenohomocysteine hydrolase, EC 3.3.1.1
   H2O + Se-Adenosylselenohomocysteine ⇌ Adenosine + Selenohomocysteine  (cytosol_0)
   Genes: Ga0182879_104311

151. 9-methyl-3-oxo-decanoyl-ACP:NADP+ oxidoreductase, EC 1.1.1.0
   NADPH + H+ + 9-methyl-3-oxo-decanoyl-ACP ⇌ NADP + 9-methyl-3-hydroxy-decanoyl-ACP  (cytosol_0)
   Genes: Ga0182879_10642 or Ga0182879_10484 or Ga0182879_109832 or Ga0182879_106128 or Ga0182879_10748 or Ga0182879_105845

152. NAD+:peptide-diphthamide N-(ADP-D-ribosyl)transferase, EC 2.4.2.36
   NAD + Diphthamide ⇌ H+ + Nicotinamide + EF-2 N-(ADP-D-ribosyl)diphthamide  (cytosol_0)
   Genes: Ga0182879_101480 or Ga0182879_101629

153. isoheptadecanoyl-lipoteichoic acid synthesis (n=24), linked, N-acetylglucosamine substituted, EC 2.7.8.-
   24 UDP-N-acetylglucosamine + Isoheptadecanoyllipoteichoic acid (n=24), linked, unsubstituted ⇌ 24 UDP + Isoheptadecanoyllipoteichoic acid (n=24), linked, N-acetyl-D-glucosamine  (cytosol_0)
   Genes: Ga0182879_1062126

154. 2-Acetyl-1-alkyl-sn-glycerol acetylhydrolase, EC 3.1.1.71
   H2O + 1-Alkyl-2-acetyl-sn-glycerol ⇌ Acetate + H+ + 1-Alkyl-sn-glycerol  (cytosol_0)
   Genes: Ga0182879_101419

155. FACOAL140(ISO), EC 6.2.1.3
   ATP + CoA + fa1 → PPi + AMP + fa1coa  (cytosol_0)
   Genes: Ga0182879_10585 or Ga0182879_10856 or Ga0182879_10641 or Ga0182879_109853 or Ga0182879_10483 or Ga0182879_105886 or Ga0182879_10373 or Ga0182879_100110 or Ga0182879_100412

156. Dimethylallyl-diphosphate:aspulvinone-E dimethylallyltransferase, EC 2.5.1.35
   2 DMAPP + Aspulvinone E ⇌ 2 PPi + 2 H+ + Aspulvinone H  (cytosol_0)
   Genes: Ga0182879_103058

157. CDP-diacylglycerol synthetase (n-C18:1), EC 2.7.7.41
   CTP + 1,2-dioctadec-11-enoyl-sn-glycerol 3-phosphate ⇌ PPi + H+ + CDP-1,2-dioctadec-11-enoylglycerol  (cytosol_0)
   Genes: Ga0182879_10126

158. Phosphatidylserine syntase (n-C18:1), EC 2.7.8.8
   L-Serine + CDP-1,2-dioctadec-11-enoylglycerol → CMP + 2 H+ + phosphatidylserine dioctadec-11-enoyl  (cytosol_0)
   Genes: Ga0182879_101282 or Ga0182879_107418

159. Phosphatidylserine decarboxylase (n-C18:1), EC 4.1.1.65
   2 H+ + phosphatidylserine dioctadec-11-enoyl ⇌ CO2 + phosphatidylethanolamine dioctadec-11-enoyl  (cytosol_0)
   Genes: Ga0182879_106413

160. rxn06750, EC 2.4.99.8
   CMP-N-acetylneuraminate + GM2 ⇌ CMP + H+ + GD2  (cytosol_0)
   Genes: Ga0182879_11012

161. malonate carboxy lyase biotin independentbiotin dependent, EC 4.1.1.88, 4.1.1.89
   H+ + Malonate → CO2 + Acetate  (cytosol_0)
   Genes: Ga0182879_101035 and unknown genes and Ga0182879_101039 and Ga0182879_101036 and Ga0182879_101037 and Ga0182879_101038

162. CDP-diacylglycerol synthetase (n-C16:0), EC 2.7.7.41
   CTP + 1,2-dihexadecanoyl-sn-glycerol 3-phosphate ⇌ PPi + H+ + CDP-1,2-dihexadecanoylglycerol  (cytosol_0)
   Genes: Ga0182879_10126

163. Phosphatidylserine syntase (n-C16:0), EC 2.7.8.8
   L-Serine + CDP-1,2-dihexadecanoylglycerol → CMP + 2 H+ + phosphatidylserine dihexadecanoyl  (cytosol_0)
   Genes: Ga0182879_107418 or Ga0182879_101282

164. Phosphatidylserine decarboxylase (n-C16:0), EC 4.1.1.65
   2 H+ + phosphatidylserine dihexadecanoyl ⇌ CO2 + phosphatidylethanolamine dihexadecanoyl  (cytosol_0)
   Genes: Ga0182879_106413

165. glycerol-3-phosphate acyltransferase (C14:1), EC 2.3.1.15
   2 H+ + Glycerol-3-phosphate + Tetradecenoyl-ACP → ACP + 1-tetradec-7-enoyl-sn-glycerol 3-phosphate  (cytosol_0)
   Genes: unknown gene and Ga0182879_104923

166. glycerol 3 phosphate acyl coa acyltransferase 16 0, EC 2.3.1.15
   H+ + Glycerol-3-phosphate + Palmitoyl-CoA → CoA + 1-hexadecanoyl-sn-glycerol 3-phosphate  (cytosol_0)
   Genes: Ga0182879_104923 and unknown gene

167. FACOAL170(ISO), EC 6.2.1.3
   ATP + CoA + fa11 → PPi + AMP + fa11coa  (cytosol_0)
   Genes: Ga0182879_109853 or Ga0182879_10585 or Ga0182879_10856 or Ga0182879_10641 or Ga0182879_100412 or Ga0182879_105886 or Ga0182879_10483 or Ga0182879_10373 or Ga0182879_100110

168. cyclic 2,3-diphosphoglycerate synthase, EC 4.6.1.-
   ATP + DPG ⇌ ADP + Phosphate + H+ + cDPG  (cytosol_0)
   Genes: Ga0182879_107027

169. CMP N acetylneuraminate alpha N acetylneuraminyl 2 3 beta D galactoside alpha 2 8 N acetylneuraminyltransferase, EC 2.4.99.8
   CMP-N-acetylneuraminate + alpha-N-Acetylneuraminyl-2,3-beta-D-galactosyl-R ⇌ CMP + H+ + alpha-N-Acetylneuraminyl-2,8-alpha-N-acetylneuraminyl-2,3-beta-D- galactosyl-R  (cytosol_0)
   Genes: Ga0182879_11012

170. beta D fructose 2 6 bisphosphate 2 phosphohydrolase, EC 3.1.3.46
   H2O + D-Fructose 2,6-bisphosphate ⇌ Phosphate + 2 H+ + D-fructose-6-phosphate  (cytosol_0)
   Genes: Ga0182879_103717

171. Acetyl-CoA:chloramphenicol O3-acetyltransferase, EC 2.3.1.28
   Acetyl-CoA + Chloramphenicol ⇌ CoA + Chloramphenicol 3-acetate  (cytosol_0)
   Genes: Ga0182879_101581 or Ga0182879_108811

172. S-Methyl-3-phospho-1-thio-D-glycerate phosphohydrolase, EC 3.1.3.14
   H2O + S-Methyl-3-phospho-1-thio-D-glycerate ⇌ Phosphate + H+ + S-Methyl-1-thio-D-glycerate  (cytosol_0)
   Genes: Ga0182879_106745

173. Lysolecithin 2,3-acylmutase, EC 5.4.1.1
   3-Lysolecithin ⇌ 2-Lysolecithin  (cytosol_0)
   Genes: Ga0182879_101227

174. stearoyl-lipoteichoic acid synthesis (n=24), linked, N-acetylglucosamine substituted, EC 2.7.8.-
   24 UDP-N-acetylglucosamine + Stearoyllipoteichoic acid (n=24), linked, unsubstituted ⇌ 24 UDP + Stearoyllipoteichoic acid (n=24), linked, N-acetyl-D-glucosamine  (cytosol_0)
   Genes: Ga0182879_1062126

175. FACOAL150(ISO), EC 6.2.1.3
   ATP + CoA + fa3 → PPi + AMP + fa3coa  (cytosol_0)
   Genes: Ga0182879_109853 or Ga0182879_10585 or Ga0182879_10856 or Ga0182879_10641 or Ga0182879_100412 or Ga0182879_100110 or Ga0182879_10373 or Ga0182879_105886 or Ga0182879_10483

176. isopentadecanoyl-phosphatidate cytidylyltransferase, EC 2.7.7.41
   CTP + 1,2-diisopentadecanoyl-sn-glycerol 3-phosphate ⇌ PPi + H+ + CDP-1,2-diisopentadecanoylglycerol  (cytosol_0)
   Genes: Ga0182879_10126

177. isopentadecanoyl-CDPdiacylglycerol-serine O-phosphatidyltransferase, EC 2.7.8.8
   L-Serine + CDP-1,2-diisopentadecanoylglycerol → CMP + 2 H+ + Diisopentadecanoylphosphatidylserine  (cytosol_0)
   Genes: Ga0182879_101282 or Ga0182879_107418

178. isopentadecanoyl-phosphatidylserine decarboxylase, EC 4.1.1.65
   2 H+ + Diisopentadecanoylphosphatidylserine ⇌ CO2 + Diisopentadecanoylphosphatidylethanolamine  (cytosol_0)
   Genes: Ga0182879_106413

179. 3-Hydroxy-2-methylpropanoate:NAD+ oxidoreductase, EC 1.1.1.31
   NAD + 3-Hydroxyisobutyrate ⇌ NADH + H+ + 3-Oxo-2-methylpropanoate  (cytosol_0)
   Genes: Ga0182879_109159 or Ga0182879_101437 or Ga0182879_109358 or Ga0182879_101695 or Ga0182879_104747

180. rxn07056, EC 3.5.1.1, 3.5.1.12, 3.5.1.19
   H2O + Amide ⇌ NH3 + Carboxylic acid  (cytosol_0)
   Genes: Ga0182879_1062108 or Ga0182879_1062107

181. glycerol-3-phosphate acyltransferase (C16:1), EC 2.3.1.15
   2 H+ + Glycerol-3-phosphate + Hexadecenoyl-ACP → ACP + 1-hexadec-9-enoyl-sn-glycerol 3-phosphate  (cytosol_0)
   Genes: unknown gene and Ga0182879_104923

182. UDPgalactose D galactosyl 1 4 beta D glucosyl R beta 1 3 galactosyltransferase, EC 2.4.1.179
   UDP-galactose + D-Galactosyl-1,4-beta-D-glucosyl-R ⇌ UDP + D-Galactosyl-1,3-beta-D-galactosyl-1,4-beta-D-glucosyl-R  (cytosol_0)
   Genes: Ga0182879_101214

183. isohexadecanoyl-lipoteichoic acid synthesis (n=24), linked, N-acetylglucosamine substituted, EC 2.7.8.-
   24 UDP-N-acetylglucosamine + Isohexadecanoyllipoteichoic acid (n=24), linked, unsubstituted ⇌ 24 UDP + Isohexadecanoyllipoteichoic acid (n=24), linked, N-acetyl-D-glucosamine  (cytosol_0)
   Genes: Ga0182879_1062126

184. Biotin-amide amidohydrolase, EC 3.5.1.12
   H2O + Biotin amide ⇌ NH3 + BIOT  (cytosol_0)
   Genes: Ga0182879_1062108 or Ga0182879_1062107

185. 6-methyl-3-oxo-heptanoyl-ACP:NADP+ oxidoreductase, EC 1.1.1.0
   NADPH + H+ + 6-methyl-3-oxo-heptanoyl-ACP ⇌ NADP + 6-methyl-3-hydroxy-heptanoyl-ACP  (cytosol_0)
   Genes: Ga0182879_10484 or Ga0182879_10642 or Ga0182879_109832 or Ga0182879_106128 or Ga0182879_10748 or Ga0182879_105845

186. glycerol-3-phosphate acyltransferase (C16:0), EC 2.3.1.15
   2 H+ + Glycerol-3-phosphate + Palmitoyl-ACP → ACP + 1-hexadecanoyl-sn-glycerol 3-phosphate  (cytosol_0)
   Genes: unknown gene and Ga0182879_104923

187. Undecaprenyl-diphospho-N-acetylmuramoyl-(N-acetylglucosamine)-, EC 6.3.1.2
   ATP + NH3 + Undecaprenyl-diphospho-N-acetylmuramoyl--N-acetylglucosamine-L-ala-D-glu-meso-2-6-diaminopimeloyl-D-ala-D-ala → ADP + Phosphate + H+ + Undecaprenyl-diphospho-N-acetylmuramoyl-(N-acetylglucosamine)-L-alanyl-D-glutaminyl-meso-2,6-diaminopimeloyl-D-alanyl-D-alanine  (cytosol_0)
   Genes: Ga0182879_105825

188. adenylate kinase (Inorganic triphosphate)
   AMP + Triphosphate ⇌ ADP + PPi  (cytosol_0)
   Genes: Ga0182879_109351

189. rxn00847, EC 1.1.99.8
   Pyrroloquinoline-quinone + Methanol → Formaldehyde + PQQH2  (cytosol_0)
   Genes: Ga0182879_102620

190. rxn04133
   H2O + 5-Hydroxyisourate → CO2 + H+ + Allantoin  (cytosol_0)
   Genes: unknown gene

191. 8-methyl-3-oxo-decanoyl-ACP:NADP+ oxidoreductase, EC 1.1.1.0
   NADPH + H+ + 8-methyl-3-oxo-decanoyl-ACP ⇌ NADP + 8-methyl-3-hydroxy-decanoyl-ACP  (cytosol_0)
   Genes: Ga0182879_10484 or Ga0182879_10642 or Ga0182879_109832 or Ga0182879_106128 or Ga0182879_10748 or Ga0182879_105845

192. 4-methyl-3-oxo-hexanoyl-ACP:NADP+ oxidoreductase, EC 1.1.1.0
   NADPH + H+ + 4-methyl-3-oxo-hexanoyl-ACP ⇌ NADP + 4-methyl-3-hydroxy-hexanoyl-ACP  (cytosol_0)
   Genes: Ga0182879_106128 or Ga0182879_10748 or Ga0182879_109832 or Ga0182879_10642 or Ga0182879_10484 or Ga0182879_105845

193. ATP:D-arabinose 5-phosphotransferase, EC 2.7.1.54
   ATP + D-Arabinose ⇌ ADP + H+ + D-Arabinose5-phosphate  (cytosol_0)
   Genes: Ga0182879_10729

194. myristoyl-lipoteichoic acid synthesis (n=24), linked, N-acetylglucosamine substituted, EC 2.7.8.-
   24 UDP-N-acetylglucosamine + Myristoyllipoteichoic acid (n=24), linked, unsubstituted ⇌ 24 UDP + Myristoyllipoteichoic acid (n=24), linked, N-acetyl-D-glucosamine  (cytosol_0)
   Genes: Ga0182879_1062126

195. isoheptadecanoyl-phosphatidate cytidylyltransferase, EC 2.7.7.41
   CTP + 1,2-diisoheptadecanoyl-sn-glycerol 3-phosphate ⇌ PPi + H+ + CDP-1,2-diisoheptadecanoylglycerol  (cytosol_0)
   Genes: Ga0182879_10126

196. isoheptadecanoyl-CDPdiacylglycerol-serine O-phosphatidyltransferase, EC 2.7.8.8
   L-Serine + CDP-1,2-diisoheptadecanoylglycerol → CMP + 2 H+ + Diisoheptadecanoylphosphatidylserine  (cytosol_0)
   Genes: Ga0182879_107418 or Ga0182879_101282

197. isoheptadecanoyl-phosphatidylserine decarboxylase, EC 4.1.1.65
   2 H+ + Diisoheptadecanoylphosphatidylserine ⇌ CO2 + Diisoheptadecanoylphosphatidylethanolamine  (cytosol_0)
   Genes: Ga0182879_106413

198. 2-Methylpropanoyl-CoA:oxygen 2,3-oxidoreductase, EC 1.3.99.2
   O2 + 2 Isobutyryl-CoA → 2 H2O + 2 Methacrylyl-CoA  (cytosol_0)
   Genes: Ga0182879_100824 or Ga0182879_10312 or Ga0182879_101454

199. rxn06759, EC 2.4.99.8
   CMP-N-acetylneuraminate + GM1 ⇌ CMP + H+ + GD1b  (cytosol_0)
   Genes: Ga0182879_11012

200. 10-methyl-3-oxo-dodecanoyl-ACP:NADP+ oxidoreductase, EC 1.1.1.0
   NADPH + H+ + 10-methyl-3-oxo-dodecanoyl-ACP ⇌ NADP + 10-methyl-3-hydroxy-dodecanoyl-ACP  (cytosol_0)
   Genes: Ga0182879_10642 or Ga0182879_10484 or Ga0182879_10748 or Ga0182879_106128 or Ga0182879_109832 or Ga0182879_105845

201. CDP-diacylglycerol synthetase (n-C14:0), EC 2.7.7.41
   CTP + 1,2-ditetradecanoyl-sn-glycerol 3-phosphate ⇌ PPi + H+ + CDP-1,2-ditetradecanoylglycerol  (cytosol_0)
   Genes: Ga0182879_10126

202. Phosphatidylserine syntase (n-C14:0), EC 2.7.8.8
   L-Serine + CDP-1,2-ditetradecanoylglycerol → CMP + 2 H+ + phosphatidylserine ditetradecanoyl  (cytosol_0)
   Genes: Ga0182879_101282 or Ga0182879_107418

203. Phosphatidylserine decarboxylase (n-C14:0), EC 4.1.1.65
   2 H+ + phosphatidylserine ditetradecanoyl ⇌ CO2 + phosphatidylethanolamine ditetradecanoyl  (cytosol_0)
   Genes: Ga0182879_106413

204. 12-methyl-3-oxo-tridecanoyl-ACP:NADP+ oxidoreductase, EC 1.1.1.0
   NADPH + H+ + 12-methyl-3-oxo-tridecanoyl-ACP ⇌ NADP + 12-methyl-3-hydroxy-tridecanoyl-ACP  (cytosol_0)
   Genes: Ga0182879_105845 or Ga0182879_109832 or Ga0182879_106128 or Ga0182879_10748 or Ga0182879_10642 or Ga0182879_10484

205. isotetradecanoyl-lipoteichoic acid synthesis (n=24), linked, N-acetylglucosamine substituted, EC 2.7.8.-
   24 UDP-N-acetylglucosamine + Isotetradecanoyllipoteichoic acid (n=24), linked, unsubstituted ⇌ 24 UDP + Isotetradecanoyllipoteichoic acid (n=24), linked, N-acetyl-D-glucosamine  (cytosol_0)
   Genes: Ga0182879_1062126

206. fatty-acid--CoA ligase (octadecenoate)
   ATP + CoA + octadecenoate → PPi + AMP + Octadecenoyl-CoA  (cytosol_0)
   Genes: Ga0182879_10856 or Ga0182879_10641 or Ga0182879_10585 or Ga0182879_109853 or Ga0182879_105886 or Ga0182879_10373 or Ga0182879_10483 or Ga0182879_100110 or Ga0182879_100412

207. 4-(phosphonooxy)threonine:NAD oxidoreductase, EC 1.1.1.262
   NAD + 4-(Phosphonooxy)-threonine ⇌ NADH + CO2 + 3-Amino-2-oxopropyl phosphate  (cytosol_0)
   Genes: Ga0182879_106289

208. Malonyl-CoA:anthranilate N-malonyltransferase, EC 2.3.1.113
   Malonyl-CoA + Anthranilate ⇌ CoA + N-Malonylanthranilate  (cytosol_0)
   Genes: Ga0182879_107422

209. Branched chain acyl CoA dehydrogenase, EC 1.3.99.12
   FADH2 + Tiglyl-CoA → FAD + H+ + 2-Methylbutyryl-CoA  (cytosol_0)
   Genes: Ga0182879_110242

210. (S)-2-methylbutanoyl-CoA:oxygen 2,3-oxidoreductase, EC 1.3.99.2
   O2 + 2 2-Methylbutyryl-CoA → 2 H2O + 2 Tiglyl-CoA  (cytosol_0)
   Genes: Ga0182879_100824 or Ga0182879_10312 or Ga0182879_101454

211. biotin-carboxyl-carrier-protein:carbon-dioxide ligase (ADP-forming), EC 6.3.4.14
   ATP + H2CO3 + Holo-[carboxylase] ⇌ ADP + Phosphate + H+ + Carboxybiotin-carboxyl-carrier protein  (cytosol_0)
   Genes: unknown gene and Ga0182879_110047 and unknown gene and Ga0182879_110048

212. Acetyl-CoA:carbon-dioxide ligase (ADP-forming), EC 6.4.1.2
   Acetyl-CoA + Carboxybiotin-carboxyl-carrier protein → Malonyl-CoA + Holo-[carboxylase]  (cytosol_0)
   Genes: Ga0182879_1051127 and Ga0182879_105840

213. NADH dehydrogenase (menaquinone-8 & 0 protons), EC 1.6.5.3
   NADH + H+ + Menaquinone 8 → NAD + Menaquinol 8  (cytosol_0)
   Genes: Ga0182879_103611 or Ga0182879_106437

214. fumarate reductase, EC 1.3.99.1
   Fumarate + Menaquinol 8 ⇌ Succinate + Menaquinone 8  (cytosol_0)
   Genes: Ga0182879_1051109 or (Ga0182879_1051108 and unknown genes and Ga0182879_1051107) or (Ga0182879_1051109 and Ga0182879_1051110)

215. fumarate reductase, EC 1.3.99.1
   Fumarate + 2-Demethylmenaquinol 8 ⇌ Succinate + 2-Demethylmenaquinone 8  (cytosol_0)
   Genes: Ga0182879_1051109 or unknown genes and Ga0182879_1051108 and unknown gene and Ga0182879_1051107 and unknown gene) or (Ga0182879_1051110 and Ga0182879_1051109)

216. quinone reductase, EC 1.6.5.2, 1.6.5.3
   NADH + H+ + 2-Demethylmenaquinone 8 → NAD + 2-Demethylmenaquinol 8  (cytosol_0)
   Genes: Ga0182879_103611 or Ga0182879_106437

217. dihydroorotic acid (menaquinone-8), EC 1.3.3.1
   S-Dihydroorotate + Menaquinone 8 → Orotate + Menaquinol 8  (cytosol_0)
   Genes: Ga0182879_1047103